Shigella flexneri 5 str. 8401_GCF_000013585.1.seed (wupeng1998/PEAR): Galactose metabolism
Organism: Shigella flexneri 5 str. 8401
15 reactions and 13 genes.
The model file names no subsystems; reactions are grouped by the subsystem or pathway that their identifiers have in BiGG, VMH, KEGG or MetaCyc, so a group may be only a fragment of its pathway.

- ATP + D-Tagatose 6-phosphate -> ADP + H+ + D-Tagatose 1,6-biphosphate in the cytosol. ATP:D-tagatose-6-phosphate 1-phosphotransferase (EC 2.7.1.11, 2.7.1.144, 2.7.1.56), encoded by WP_000251735.1 or WP_000591795.1.
- D-Tagatose 1,6-biphosphate <-> Glycerone-phosphate + Glyceraldehyde3-phosphate in the cytosol. D-tagatose 1,6-bisphosphate D-glyceraldehyde-3-phosphate-lyase (glycerone-phosphate-forming) (EC 4.1.2.40), encoded by WP_005105580.1.
- 2-Dehydro-3-deoxy-D-galactonate 6-phosphate <-> Pyruvate + Glyceraldehyde3-phosphate in the cytosol. 2-dehydro-3-deoxy-D-galactonate-6-phosphate D-glyceraldehyde-3-phosphate-lyase (pyruvate-forming) (EC 4.1.2.21, 4.1.2.55), encoded by WP_001198719.1.
- UDP-glucose <-> UDP-galactose in the cytosol. UDPglucose 4-epimerase (EC 5.1.3.2), encoded by WP_001265432.1.
- UDP-glucose + D-Galactose 1-phosphate <-> UDP-galactose + Glucose-1-phosphate in the cytosol. UDPglucose:alpha-D-galactose-1-phosphate uridylyltransferase (EC 2.7.7.12), encoded by WP_000191508.1.
- ATP + 2-Dehydro-3-deoxy-D-galactonate -> ADP + H+ + 2-Dehydro-3-deoxy-D-galactonate 6-phosphate in the cytosol. ATP:2-dehydro-3-deoxy-galactonokinase (EC 2.7.1.178, 2.7.1.58), encoded by WP_000127104.1.
- Dulcose + Protein N-pros-phosphohistidine <-> Galactitol 1-phosphate + Protein histidine in the cytosol. Protein-N(pai)-phosphohistidine:sugar N(pai)-phosphotransferase (EC 2.7.1.69), encoded by WP_000823288.1 or WP_000490711.1.
- H2O + N-Acetyl-D-galactosamine 6-phosphate <-> Acetate + D-Galactosamine 6-phosphate in the cytosol. N-Acetyl-D-galactosamine 6-phosphate amidohydrolase (EC 3.5.1.25), encoded by WP_000271152.1.
- H2O + Stachyose -> Galactose + Melitose in the cytosol. a-galactosidase (stachyose) (EC 3.2.1.22), encoded by WP_000986606.1.
- H2O + Melibiose <-> D-Glucose + Galactose in the cytosol. melibiose galactohydrolase (EC 3.2.1.22), encoded by WP_000986606.1.
- ATP + Galactose -> ADP + H+ + D-Galactose 1-phosphate in the cytosol. ATP:D-galactose 1-phosphotransferase (EC 2.7.1.6), encoded by WP_000053434.1.
- UTP + D-Galactose 1-phosphate -> PPi + UDP-galactose in the cytosol. UTP:alpha-D-galactose-1-phosphate uridylyltransferase (EC 2.7.7.10), encoded by WP_000191508.1.
- H2O + Melitose -> Sucrose + Galactose in the cytosol. Raffinose galactohydrolase (EC 3.2.1.22), encoded by WP_000986606.1.
- H2O + Sucrose -> D-Glucose + D-Fructose in the cytosol. sucrose glucohydrolase (EC 3.2.1.10, 3.2.1.20, 3.2.1.48), encoded by WP_000194512.1.
- H2O + Manninotriose -> Galactose + Melibiose in the cytosol. rxn03838 (EC 3.2.1.22), encoded by WP_000986606.1.